Metabolic pathways - Aquimarina sp. BL5 (part 4 of 7)
KEGG pathway aqb01100
Organism: Aquimarina sp. BL5 (Prokaryotes > Bacteria > Bacteroidota > Aquimarina)
The steps and any description are KEGG's general ones. This genome's genes are matched to them by orthology.

Pimeloyl-ACP biosynthesis, BioC-BioH pathway, malonyl-ACP => pimeloyl-ACP (module M00572, partly present)
Step 3: 3-Ketoglutaryl-[acp] methyl ester <=> 3-Hydroxyglutaryl-[acp] methyl ester. 3-Ketoglutaryl-[acp] methyl ester + NADPH + H+ <=> 3-Hydroxyglutaryl-[acp] methyl ester + NADP+ (R10116, EC 1.1.1.100). Catalysed by 3-oxoacyl-[acyl-carrier protein] reductase: D1818_00415, fabG.
Step 4: 3-Hydroxyglutaryl-[acp] methyl ester <=> Enoylglutaryl-[acp] methyl ester. 3-Hydroxyglutaryl-[acp] methyl ester <=> Enoylglutaryl-[acp] methyl ester + H2O (R10117, EC 4.2.1.59). Catalysed by 3-hydroxyacyl-[acyl-carrier-protein] dehydratase: D1818_02025, D1818_24845.
Step 5: Enoylglutaryl-[acp] methyl ester <=> Glutaryl-[acp] methyl ester. Enoylglutaryl-[acp] methyl ester + NADPH + H+ <=> Glutaryl-[acp] methyl ester + NADP+ (R10118, EC 1.3.1.10). Catalysed by enoyl-[acyl-carrier protein] reductase I: D1818_04435.
Step 6: Glutaryl-[acp] methyl ester <=> 3-Ketopimeloyl-[acp] methyl ester. Glutaryl-[acp] methyl ester + Malonyl-[acyl-carrier protein] <=> 3-Ketopimeloyl-[acp] methyl ester + CO2 + Acyl-carrier protein (R10119, EC 2.3.1.179, 2.3.1.41). Catalysed by 3-oxoacyl-[acyl-carrier-protein] synthase I: D1818_24750, D1818_24805; 3-oxoacyl-[acyl-carrier-protein] synthase II: fabF, D1818_24820.
Step 7: 3-Ketopimeloyl-[acp] methyl ester <=> 3-Hydroxypimeloyl-[acp] methyl ester. 3-Ketopimeloyl-[acp] methyl ester + NADPH + H+ <=> 3-Hydroxypimeloyl-[acp] methyl ester + NADP+ (R10120, EC 1.1.1.100). Catalysed by 3-oxoacyl-[acyl-carrier protein] reductase: D1818_00415, fabG.
Step 8: 3-Hydroxypimeloyl-[acp] methyl ester <=> Enoylpimeloyl-[acp] methyl ester. 3-Hydroxypimeloyl-[acp] methyl ester <=> Enoylpimeloyl-[acp] methyl ester + H2O (R10121, EC 4.2.1.59). Catalysed by 3-hydroxyacyl-[acyl-carrier-protein] dehydratase: D1818_02025, D1818_24845.
Step 9: Enoylpimeloyl-[acp] methyl ester <=> Pimeloyl-[acyl-carrier protein] methyl ester. Enoylpimeloyl-[acp] methyl ester + NADPH + H+ <=> Pimeloyl-[acyl-carrier protein] methyl ester + NADP+ (R10122, EC 1.3.1.10). Catalysed by enoyl-[acyl-carrier protein] reductase I: D1818_04435.
Step 10: Pimeloyl-[acyl-carrier protein] methyl ester <=> Pimeloyl-[acyl-carrier protein]. Reaction R09725. No gene is listed for this step.

Phenylacetate degradation, phenylaxetate => acetyl-CoA/succinyl-CoA (module M00878, partly present)
Step 1: Phenylacetic acid <=> Phenylacetyl-CoA. ATP + Phenylacetic acid + CoA <=> AMP + Diphosphate + Phenylacetyl-CoA (R02539, EC 6.2.1.30). Catalysed by phenylacetate-CoA ligase: D1818_24885.
Step 2: Phenylacetyl-CoA <=> 2-(1,2-Epoxy-1,2-dihydrophenyl)acetyl-CoA. Phenylacetyl-CoA + Oxygen + NADPH + H+ <=> 2-(1,2-Epoxy-1,2-dihydrophenyl)acetyl-CoA + H2O + NADP+ (R09838, EC 1.14.13.149). Catalysed by ring-1,2-phenylacetyl-CoA epoxidase subunit PaaA: D1818_18145; ring-1,2-phenylacetyl-CoA epoxidase subunit PaaB: D1818_18150; ring-1,2-phenylacetyl-CoA epoxidase subunit PaaC: paaI (D1818_18160); ring-1,2-phenylacetyl-CoA epoxidase subunit PaaD: paaJ (D1818_18165); ring-1,2-phenylacetyl-CoA epoxidase subunit PaaE: D1818_14245, paaK (D1818_18140).
Step 3: 2-(1,2-Epoxy-1,2-dihydrophenyl)acetyl-CoA <=> 2-Oxepin-2(3H)-ylideneacetyl-CoA (R09837, EC 5.3.3.18). Catalysed by 2-(1,2-epoxy-1,2-dihydrophenyl)acetyl-CoA isomerase: D1818_18175.
Step 4: 2-Oxepin-2(3H)-ylideneacetyl-CoA <=> 3-Oxo-5,6-dehydrosuberyl-CoA semialdehyde. 2-Oxepin-2(3H)-ylideneacetyl-CoA + H2O <=> 3-Oxo-5,6-dehydrosuberyl-CoA semialdehyde (R09836, EC 3.3.2.12). Catalysed by oxepin-CoA hydrolase / 3-oxo-5,6-dehydrosuberyl-CoA semialdehyde dehydrogenase: paaZ (D1818_18215).
Step 5: 3-Oxo-5,6-dehydrosuberyl-CoA semialdehyde <=> 3-Oxo-5,6-dehydrosuberyl-CoA. 3-Oxo-5,6-dehydrosuberyl-CoA semialdehyde + NADP+ + H2O <=> 3-Oxo-5,6-dehydrosuberyl-CoA + NADPH + H+ (R09820, EC 1.2.1.91). Catalysed by oxepin-CoA hydrolase / 3-oxo-5,6-dehydrosuberyl-CoA semialdehyde dehydrogenase: paaZ.
Step 6: 3-Oxo-5,6-dehydrosuberyl-CoA <=> 5-Carboxy-2-pentenoyl-CoA. 3-Oxo-5,6-dehydrosuberyl-CoA + CoA <=> 5-Carboxy-2-pentenoyl-CoA + Acetyl-CoA (R09839, EC 2.3.1.223). Catalysed by 2-(1,2-epoxy-1,2-dihydrophenyl)acetyl-CoA isomerase: D1818_18175.
Step 7: 5-Carboxy-2-pentenoyl-CoA <=> (3S)-3-Hydroxyadipyl-CoA. Reaction R06942. No gene is listed for this step.
Step 8: (3S)-3-Hydroxyadipyl-CoA <=> 3-Oxoadipyl-CoA. (3S)-3-Hydroxyadipyl-CoA + NAD+ <=> 3-Oxoadipyl-CoA + NADH + H+ (R06941, EC 1.1.1.157). Catalysed by 3-hydroxybutyryl-CoA dehydrogenase: D1818_04370, D1818_18180.
Step 9: 3-Oxoadipyl-CoA <=> Succinyl-CoA. Succinyl-CoA + Acetyl-CoA <=> CoA + 3-Oxoadipyl-CoA (R00829, EC 2.3.1.16). Catalysed by acetyl-CoA acyltransferase: D1818_06640.

Leucine degradation, leucine => acetoacetate + acetyl-CoA (module M00036, partly present)
Step 1: L-Leucine <=> 4-Methyl-2-oxopentanoate. L-Leucine + 2-Oxoglutarate <=> 4-Methyl-2-oxopentanoate + L-Glutamate (R01090, EC 2.6.1.42). Catalysed by branched-chain amino acid aminotransferase: D1818_00275, D1818_18235, D1818_21340.
Step 2: 4-Methyl-2-oxopentanoate + Enzyme N6-(lipoyl)lysine => [Dihydrolipoyllysine-residue (2-methylpropanoyl)transferase] S-(3-methylbutanoyl)dihydrolipoyllysine. 4-Methyl-2-oxopentanoate + Thiamin diphosphate <=> 3-Methyl-1-hydroxybutyl-ThPP + CO2 (R07601, EC 1.2.4.4). Catalysed by 2-oxoisovalerate dehydrogenase E1 component: D1818_02980, D1818_18240. Then: 3-Methyl-1-hydroxybutyl-ThPP + Enzyme N6-(lipoyl)lysine <=> [Dihydrolipoyllysine-residue (2-methylpropanoyl)transferase] S-(3-methylbutanoyl)dihydrolipoyllysine + Thiamin diphosphate (R07602, EC 1.2.4.4). Catalysed by 2-oxoisovalerate dehydrogenase E1 component: D1818_02980, D1818_18240.
Step 3: [Dihydrolipoyllysine-residue (2-methylpropanoyl)transferase] S-(3-methylbutanoyl)dihydrolipoyllysine <=> 3-Methylbutanoyl-CoA + Enzyme N6-(dihydrolipoyl)lysine. Reaction R04097. No gene is listed for this step.
Step 4: Enzyme N6-(dihydrolipoyl)lysine <=> Enzyme N6-(lipoyl)lysine. Reaction R07618 (lpdA), as in step 6 of module M00009.
Step 5: From the product of step 3: 3-Methylbutanoyl-CoA <=> 3-Methylcrotonyl-CoA. 3-Methylbutanoyl-CoA + FAD <=> 3-Methylcrotonyl-CoA + FADH2 (R04095, EC 1.3.8.7). Catalysed by acyl-CoA dehydrogenase: D1818_00375.
Step 6: 3-Methylcrotonyl-CoA <=> 3-Methylglutaconyl-CoA. ATP + 3-Methylcrotonyl-CoA + HCO3- <=> ADP + Orthophosphate + 3-Methylglutaconyl-CoA (R04138, EC 6.4.1.4). Catalysed by 3-methylcrotonyl-CoA carboxylase beta subunit: D1818_01780.
Step 7: 3-Methylglutaconyl-CoA <=> (S)-3-Hydroxy-3-methylglutaryl-CoA. Reaction R02085. No gene is listed for this step.
Step 8: (S)-3-Hydroxy-3-methylglutaryl-CoA <=> Acetoacetate. (S)-3-Hydroxy-3-methylglutaryl-CoA <=> Acetyl-CoA + Acetoacetate (R01360, EC 4.1.3.4). Catalysed by hydroxymethylglutaryl-CoA lyase: D1818_07990.

Methionine biosynthesis, aspartate => homoserine => methionine (module M00017, partly present)
Step 1: L-Aspartate <=> 4-Phospho-L-aspartate. Reaction R00480 (D1818_12700, D1818_23220, D1818_01365), as in step 1 of module M00527.
Step 2: 4-Phospho-L-aspartate <=> L-Aspartate 4-semialdehyde. Reaction R02291 (D1818_15245), as in step 2 of module M00527.
Step 3: L-Aspartate 4-semialdehyde <=> L-Homoserine. Reaction R01773 (D1818_01365), as in step 3 of module M00018. Alternatively: Reaction R01775 (D1818_01365), as in step 3 of module M00018.
Step 4: L-Homoserine <=> O-Succinyl-L-homoserine. Reaction R01777. No gene is listed for this step.
Step 5: O-Succinyl-L-homoserine <=> L-Cystathionine. Reaction R03260. No gene is listed for this step.
Step 6: From the product of step 3: L-Homoserine <=> O-Phospho-L-homoserine. Reaction R01771 (D1818_01360), as in step 4 of module M00018.
Step 7: O-Phospho-L-homoserine <=> L-Cystathionine. Reaction R13363. No gene is listed for this step.
Step 8: L-Cystathionine <=> L-Homocysteine. L-Cystathionine + H2O <=> L-Homocysteine + Ammonia + Pyruvate (R01286, EC 4.4.1.13). Catalysed by cysteine-S-conjugate beta-lyase: D1818_24545.
Step 9: L-Homocysteine <=> L-Methionine. 5-Methyltetrahydrofolate + L-Homocysteine <=> Tetrahydrofolate + L-Methionine (R00946, EC 2.1.1.13). Catalysed by 5-methyltetrahydrofolate--homocysteine methyltransferase: D1818_10395, D1818_10400.

NAD biosynthesis, tryptophan => quinolinate => NAD (module M00912, partly present)
Step 1: L-Tryptophan <=> L-Formylkynurenine. L-Tryptophan + Oxygen <=> L-Formylkynurenine (R00678, EC 1.13.11.11). Catalysed by tryptophan 2,3-dioxygenase: D1818_15495.
Step 2: L-Formylkynurenine <=> L-Kynurenine. Reaction R01959. No gene is listed for this step.
Step 3: L-Kynurenine <=> 3-Hydroxy-L-kynurenine. L-Kynurenine + Oxygen + NADPH + H+ <=> 3-Hydroxy-L-kynurenine + NADP+ + H2O (R01960, EC 1.14.13.9). Catalysed by kynurenine 3-monooxygenase: D1818_08935.
Step 4: 3-Hydroxy-L-kynurenine <=> 3-Hydroxyanthranilate. 3-Hydroxy-L-kynurenine + H2O <=> 3-Hydroxyanthranilate + L-Alanine (R02668, EC 3.7.1.3). Catalysed by kynureninase: kynU (D1818_09000).
Step 5: 3-Hydroxyanthranilate <=> 2-Amino-3-carboxymuconate semialdehyde. 3-Hydroxyanthranilate + Oxygen <=> 2-Amino-3-carboxymuconate semialdehyde (R02665, EC 1.13.11.6). Catalysed by 3-hydroxyanthranilate 3,4-dioxygenase: D1818_13965.
Step 6: 2-Amino-3-carboxymuconate semialdehyde <=> Quinolinate. Quinolinate + H2O <=> 2-Amino-3-carboxymuconate semialdehyde (R04293). Non-enzymatic.
Step 7: Quinolinate <=> Nicotinate D-ribonucleotide. Nicotinate D-ribonucleotide + Diphosphate + CO2 <=> Quinolinate + 5-Phospho-alpha-D-ribose 1-diphosphate (R03348, EC 2.4.2.19). Catalysed by nicotinate-nucleotide pyrophosphorylase (carboxylating): nadC (D1818_00150).
Step 8: Nicotinate D-ribonucleotide <=> Deamino-NAD+. ATP + Nicotinate D-ribonucleotide <=> Diphosphate + Deamino-NAD+ (R03005, EC 2.7.7.18). Catalysed by nicotinate-nucleotide adenylyltransferase: D1818_13895.
Step 9: Deamino-NAD+ <=> NAD+. ATP + Deamino-NAD+ + Ammonia <=> AMP + Diphosphate + NAD+ (R00189, EC 6.3.1.5). Catalysed by NAD+ synthase: nadE (D1818_10230).

Thiamine biosynthesis, prokaryotes, AIR (+ DXP/tyrosine) => TMP/TPP (module M00127, partly present)
Step 1: Sulfur-carrier protein <=> Adenylyl-[sulfur-carrier protein]. Reaction R07459. No gene is listed for this step.
Step 2: Adenylyl-[sulfur-carrier protein] <=> Thiocarboxy-[sulfur-carrier protein]. Reaction R07461. No gene is listed for this step.
Step 3: New starting compound: L-Tyrosine <=> Iminoglycine. L-Tyrosine + S-Adenosyl-L-methionine + Reduced acceptor <=> Iminoglycine + 4-Cresol + 5'-Deoxyadenosine + L-Methionine + Acceptor (R10246, EC 4.1.99.19). Catalysed by 2-iminoacetate synthase: thiH (D1818_16085).
Step 4: 1-Deoxy-D-xylulose 5-phosphate + Iminoglycine + Thiocarboxy-[sulfur-carrier protein] <=> 2-[(2R,5Z)-2-Carboxy-4-methylthiazol-5(2H)-ylidene]ethyl phosphate. 1-Deoxy-D-xylulose 5-phosphate + Iminoglycine + Thiocarboxy-[sulfur-carrier protein] <=> 2-[(2R,5Z)-2-Carboxy-4-methylthiazol-5(2H)-ylidene]ethyl phosphate + Sulfur-carrier protein + 2 H2O (R10247, EC 2.8.1.10). Catalysed by thiazole synthase: D1818_16075.
Step 5: 2-[(2R,5Z)-2-Carboxy-4-methylthiazol-5(2H)-ylidene]ethyl phosphate <=> 2-(2-Carboxy-4-methylthiazol-5-yl)ethyl phosphate. Reaction R09977. No gene is listed for this step.
Step 6: New starting compound: Aminoimidazole ribotide <=> 4-Amino-2-methyl-5-(phosphooxymethyl)pyrimidine. Aminoimidazole ribotide + S-Adenosyl-L-methionine <=> 4-Amino-2-methyl-5-(phosphooxymethyl)pyrimidine + 5'-Deoxyadenosine + L-Methionine + Formate + CO (R03472, EC 4.1.99.17). Catalysed by phosphomethylpyrimidine synthase: thiC (D1818_16060).
Step 7: 4-Amino-2-methyl-5-(phosphooxymethyl)pyrimidine <=> 4-Amino-5-hydroxymethyl-2-methylpyrimidine diphosphate. ATP + 4-Amino-2-methyl-5-(phosphooxymethyl)pyrimidine <=> ADP + 4-Amino-5-hydroxymethyl-2-methylpyrimidine diphosphate (R04509, EC 2.7.4.7). Catalysed by hydroxymethylpyrimidine/phosphomethylpyrimidine kinase: D1818_16070.
Step 8: 4-Amino-5-hydroxymethyl-2-methylpyrimidine diphosphate + 2-(2-Carboxy-4-methylthiazol-5-yl)ethyl phosphate <=> Thiamin monophosphate. 4-Amino-5-hydroxymethyl-2-methylpyrimidine diphosphate + 2-(2-Carboxy-4-methylthiazol-5-yl)ethyl phosphate <=> Thiamin monophosphate + Diphosphate + CO2 (R10712, EC 2.5.1.3). Catalysed by thiamine-phosphate pyrophosphorylase: thiE (D1818_02080), D1818_16065.
Step 9: Thiamin monophosphate <=> Thiamin diphosphate. ATP + Thiamin monophosphate <=> ADP + Thiamin diphosphate (R00617, EC 2.7.4.16). Catalysed by thiamine-monophosphate kinase: thiL (D1818_14830).

De novo pyrimidine biosynthesis, glutamine (+ PRPP) => UMP (module M00051, partly present)
Step 1: L-Glutamine <=> Carbamoyl phosphate. 2 ATP + L-Glutamine + HCO3- + H2O <=> 2 ADP + Orthophosphate + L-Glutamate + Carbamoyl phosphate (R00575, EC 6.3.5.5). Catalysed by carbamoyl-phosphate synthase large subunit: D1818_06480; carbamoyl-phosphate synthase small subunit: D1818_20010.
Step 2: Carbamoyl phosphate <=> N-Carbamoyl-L-aspartate. Carbamoyl phosphate + L-Aspartate <=> Orthophosphate + N-Carbamoyl-L-aspartate (R01397, EC 2.1.3.2). Catalysed by aspartate carbamoyltransferase catalytic subunit: D1818_00645.
Step 3: N-Carbamoyl-L-aspartate <=> (S)-Dihydroorotate. (S)-Dihydroorotate + H2O <=> N-Carbamoyl-L-aspartate (R01993, EC 3.5.2.3). Catalysed by dihydroorotase: D1818_03760, D1818_16260.
Step 4: (S)-Dihydroorotate <=> Orotate. (S)-Dihydroorotate + Quinone <=> Orotate + Hydroquinone (R01868, EC 1.3.5.2). Catalysed by dihydroorotate dehydrogenase: D1818_08005.
Step 5: Orotate + 5-Phospho-alpha-D-ribose 1-diphosphate <=> Orotidine 5'-phosphate. Orotidine 5'-phosphate + Diphosphate <=> Orotate + 5-Phospho-alpha-D-ribose 1-diphosphate (R01870, EC 2.4.2.10). Catalysed by orotate phosphoribosyltransferase: D1818_20770.
Step 6: Orotidine 5'-phosphate <=> UMP. Orotidine 5'-phosphate <=> UMP + CO2 (R00965, EC 4.1.1.23). Catalysed by orotidine-5'-phosphate decarboxylase: pyrF (D1818_21175).

Arginine biosynthesis, glutamate => acetylcitrulline => arginine (module M00845, partly present)
Step 1: L-Glutamate <=> N-Acetyl-L-glutamate. Reaction R00259. No gene is listed for this step.
Step 2: N-Acetyl-L-glutamate <=> N-Acetyl-L-glutamate 5-phosphate. ATP + N-Acetyl-L-glutamate <=> ADP + N-Acetyl-L-glutamate 5-phosphate (R02649, EC 2.7.2.8). Catalysed by acetylglutamate kinase: argB (D1818_06270).
Step 3: N-Acetyl-L-glutamate 5-phosphate <=> N-Acetyl-L-glutamate 5-semialdehyde. N-Acetyl-L-glutamate 5-semialdehyde + Orthophosphate + NADP+ <=> N-Acetyl-L-glutamate 5-phosphate + NADPH + H+ (R03443, EC 1.2.1.38). Catalysed by N-acetyl-gamma-glutamyl-phosphate reductase: D1818_06300.
Step 4: N-Acetyl-L-glutamate 5-semialdehyde <=> N-Acetylornithine. N-Acetylornithine + 2-Oxoglutarate <=> N-Acetyl-L-glutamate 5-semialdehyde + L-Glutamate (R02283, EC 2.6.1.11). Catalysed by acetylornithine/N-succinyldiaminopimelate aminotransferase: D1818_06290, D1818_07600.
Step 5: N-Acetylornithine + Carbamoyl phosphate <=> N-Acetyl-L-citrulline. Reaction R07245. No gene is listed for this step.
Step 6: N-Acetyl-L-citrulline <=> L-Citrulline. N-Acetyl-L-citrulline + H2O <=> Acetate + L-Citrulline (R09107, EC 3.5.1.16). Catalysed by acetylornithine deacetylase: D1818_06265.
Step 7: L-Citrulline + L-Aspartate <=> N-(L-Arginino)succinate. ATP + L-Citrulline + L-Aspartate <=> AMP + Diphosphate + N-(L-Arginino)succinate (R01954, EC 6.3.4.5). Catalysed by argininosuccinate synthase: D1818_06305.
Step 8: N-(L-Arginino)succinate <=> L-Arginine + Fumarate. N-(L-Arginino)succinate <=> Fumarate + L-Arginine (R01086, EC 4.3.2.1). Catalysed by argininosuccinate lyase: argH (D1818_06260).

PreQ1 biosynthesis, GTP => 7-Aminomethyl-7-deazaguanine (module M00988, partly present)
Step 1: GTP <=> Formamidopyrimidine nucleoside triphosphate. Reaction R00428 (folE), as in step 1 of module M00126.
Step 2: Formamidopyrimidine nucleoside triphosphate <=> 2,5-Diaminopyrimidine nucleoside triphosphate. Reaction R05046 (folE), as in step 2 of module M00126.
Step 3: 2,5-Diaminopyrimidine nucleoside triphosphate <=> 2,5-Diamino-6-(5'-triphosphoryl-3',4'-trihydroxy-2'-oxopentyl)-amino-4-oxopyrimidine. Reaction R05048 (folE), as in step 3 of module M00126.
Step 4: 2,5-Diamino-6-(5'-triphosphoryl-3',4'-trihydroxy-2'-oxopentyl)-amino-4-oxopyrimidine <=> 7,8-Dihydroneopterin 3'-triphosphate. Reaction R04639 (folE), as in step 4 of module M00126.
Step 5: 7,8-Dihydroneopterin 3'-triphosphate <=> 6-Carboxy-5,6,7,8-tetrahydropterin. 7,8-Dihydroneopterin 3'-triphosphate + H2O <=> 6-Carboxy-5,6,7,8-tetrahydropterin + Acetaldehyde + Triphosphate (R09959, EC 4.1.2.50). Catalysed by 6-pyruvoyltetrahydropterin/6-carboxytetrahydropterin synthase: D1818_08375, D1818_09925, D1818_15210.
Step 6: 6-Carboxy-5,6,7,8-tetrahydropterin <=> 7-Carboxy-7-carbaguanine. 6-Carboxy-5,6,7,8-tetrahydropterin <=> 7-Carboxy-7-carbaguanine + Ammonia (R10002, EC 4.3.99.3). Catalysed by 7-carboxy-7-deazaguanine synthase: D1818_08885.
Step 7: 7-Carboxy-7-carbaguanine <=> 7-Cyano-7-carbaguanine. Reaction R09978. No gene is listed for this step.
Step 8: 7-Cyano-7-carbaguanine <=> 7-Aminomethyl-7-carbaguanine. Reaction R07605. No gene is listed for this step.

Shikimate pathway, phosphoenolpyruvate + erythrose-4P => chorismate (module M00022, partly present)
Step 1: Phosphoenolpyruvate + D-Erythrose 4-phosphate <=> 2-Dehydro-3-deoxy-D-arabino-heptonate 7-phosphate. Reaction R01826. No gene is listed for this step.
Step 2: 2-Dehydro-3-deoxy-D-arabino-heptonate 7-phosphate <=> 3-Dehydroquinate. 2-Dehydro-3-deoxy-D-arabino-heptonate 7-phosphate <=> 3-Dehydroquinate + Orthophosphate (R03083, EC 4.2.3.4). Catalysed by 3-dehydroquinate synthase: aroB (D1818_03210).
Step 3: 3-Dehydroquinate <=> 3-Dehydroshikimate. 3-Dehydroquinate <=> 3-Dehydroshikimate + H2O (R03084, EC 4.2.1.10). Catalysed by 3-dehydroquinate dehydratase II: aroQ (D1818_01415).
Step 4: 3-Dehydroshikimate <=> Shikimate. Reaction R02413. No gene is listed for this step.
Step 5: Shikimate <=> Shikimate 3-phosphate. ATP + Shikimate <=> ADP + Shikimate 3-phosphate (R02412, EC 2.7.1.71). Catalysed by shikimate kinase: D1818_22490.
Step 6: Shikimate 3-phosphate <=> 5-O-(1-Carboxyvinyl)-3-phosphoshikimate. Phosphoenolpyruvate + Shikimate 3-phosphate <=> Orthophosphate + 5-O-(1-Carboxyvinyl)-3-phosphoshikimate (R03460, EC 2.5.1.19). Catalysed by 3-phosphoshikimate 1-carboxyvinyltransferase: D1818_10290.
Step 7: 5-O-(1-Carboxyvinyl)-3-phosphoshikimate <=> Chorismate. 5-O-(1-Carboxyvinyl)-3-phosphoshikimate <=> Chorismate + Orthophosphate (R01714, EC 4.2.3.5). Catalysed by chorismate synthase: D1818_00955.

Pyrimidine deoxyribonucleotide biosynthesis, UDP => dTTP (module M00938, partly present)
Step 1: UDP <=> dUDP. Reaction R02018 (D1818_12255, D1818_12260), as in step 7 of module M00053.
Step 2: dUDP <=> dUTP. Reaction R02331 (D1818_22610), as in step 8 of module M00053.
Step 3: dUTP <=> dUMP. dUTP + H2O <=> dUMP + Diphosphate (R02100, EC 3.6.1.23). Catalysed by dUTP diphosphatase: D1818_14055.
Step 4: dUMP <=> dTMP. dUMP + 5,10-Methylenetetrahydrofolate <=> Dihydrofolate + dTMP (R02101, EC 2.1.1.45). Catalysed by thymidylate synthase: D1818_10690.
Step 5: dTMP <=> dTDP. Reaction R02094. No gene is listed for this step.
Step 6: dTDP <=> dTTP. ATP + dTDP <=> ADP + dTTP (R02093, EC 2.7.4.6). Catalysed by nucleoside-diphosphate kinase: D1818_22610.

Adenine ribonucleotide degradation, AMP => Urate (module M00958, partly present)
Step 1: AMP <=> IMP. Reaction R00181. No gene is listed for this step.
Step 2: IMP <=> Inosine. IMP + H2O <=> Inosine + Orthophosphate (R01126, EC 3.1.3.5). Catalysed by 5'-nucleotidase: D1818_10045; 5'/3'-nucleotidase: surE.
Step 3: From the substrate of step 1: AMP <=> Adenosine. AMP + H2O <=> Adenosine + Orthophosphate (R00183, EC 3.1.3.5). Catalysed by 5'-nucleotidase: D1818_10045; 5'/3'-nucleotidase: surE.
Step 4: Adenosine <=> Inosine. Reaction R01560. No gene is listed for this step.
Step 5: Inosine <=> Hypoxanthine. Inosine + Orthophosphate <=> Hypoxanthine + alpha-D-Ribose 1-phosphate (R01863, EC 2.4.2.1). Catalysed by purine-nucleoside phosphorylase: D1818_17100; purine-nucleoside phosphorylase: deoD.
Step 6: Hypoxanthine <=> Xanthine. Hypoxanthine + NAD+ + H2O <=> Xanthine + NADH + H+ (R01768, EC 1.17.1.4). Catalysed by xanthine dehydrogenase small subunit: D1818_22150; xanthine dehydrogenase large subunit: D1818_22155.
Step 7: Xanthine <=> Urate. Reaction R02103 (D1818_22150, D1818_22155), as in step 4 of module M00959.

Methylcitrate cycle (module M00982, partly present)
Step 1: Oxaloacetate + Propanoyl-CoA <=> 2-Methylcitrate. Reaction R00931. No gene is listed for this step.
Step 2: 2-Methylcitrate <=> 2-Methyl-trans-aconitate. Reaction R11263. No gene is listed for this step.
Step 3: 2-Methyl-trans-aconitate <=> (Z)-But-2-ene-1,2,3-tricarboxylate. Reaction R11264. No gene is listed for this step.
Step 4: (Z)-But-2-ene-1,2,3-tricarboxylate <=> (2S,3R)-3-Hydroxybutane-1,2,3-tricarboxylate. (2S,3R)-3-Hydroxybutane-1,2,3-tricarboxylate <=> (Z)-But-2-ene-1,2,3-tricarboxylate + H2O (R04425, EC 4.2.1.99). Catalysed by aconitate hydratase 2 / 2-methylisocitrate dehydratase: D1818_22305; aconitate hydratase A / 2-methylisocitrate dehydratase: D1818_22310.
Step 5: (2S,3R)-3-Hydroxybutane-1,2,3-tricarboxylate <=> Succinate. (2S,3R)-3-Hydroxybutane-1,2,3-tricarboxylate <=> Pyruvate + Succinate (R00409, EC 4.1.3.30). Catalysed by isocitrate/methylisocitrate lyase: D1818_17965.
Step 6: Succinate <=> Fumarate. Reaction R02164 (D1818_12940, D1818_12935, D1818_12945), as in step 8 of module M00009.
Step 7: Fumarate <=> (S)-Malate. Reaction R01082 (fumC), as in step 9 of module M00009.
Step 8: (S)-Malate <=> Oxaloacetate. Reaction R00342 (mdh), as in step 10 of module M00009.

Glucuronate degradation, glucuronate => pyruvate + glyceraldehyde-3P (module M00061, partly present)
Step 1: D-Glucuronate <=> D-Fructuronate (R01482, EC 5.3.1.12). Catalysed by glucuronate isomerase: D1818_12340.
Step 2: D-Fructuronate <=> D-Mannonate. Reaction R02454. No gene is listed for this step.
Step 3: D-Mannonate <=> 2-Dehydro-3-deoxy-D-gluconate. D-Mannonate <=> 2-Dehydro-3-deoxy-D-gluconate + H2O (R05606, EC 4.2.1.8). Catalysed by mannonate dehydratase: uxuA (D1818_12375).
Step 4: 2-Dehydro-3-deoxy-D-gluconate <=> 2-Dehydro-3-deoxy-6-phospho-D-gluconate. Reaction R01541 (D1818_06365), as in step 4 of module M00631.
Step 5: 2-Dehydro-3-deoxy-6-phospho-D-gluconate <=> Pyruvate + D-Glyceraldehyde 3-phosphate. Reaction R05605 (D1818_05185, D1818_06370, D1818_12400), as in step 5 of module M00631.

Tyrosine degradation, tyrosine => homogentisate (module M00044, partly present)
Step 1: L-Tyrosine <=> 3-(4-Hydroxyphenyl)pyruvate. L-Tyrosine + 2-Oxoglutarate <=> 3-(4-Hydroxyphenyl)pyruvate + L-Glutamate (R00734, EC 2.6.1.1, 2.6.1.9). Catalysed by aspartate aminotransferase: D1818_09385, D1818_20710; histidinol-phosphate aminotransferase: hisC, D1818_00950.
Step 2: 3-(4-Hydroxyphenyl)pyruvate <=> Homogentisate. 3-(4-Hydroxyphenyl)pyruvate + Oxygen <=> Homogentisate + CO2 (R02521, EC 1.13.11.27). Catalysed by 4-hydroxyphenylpyruvate dioxygenase: hppD (D1818_15505).
Step 3: Homogentisate <=> 4-Maleylacetoacetate. Homogentisate + Oxygen <=> 4-Maleylacetoacetate (R02519, EC 1.13.11.5). Catalysed by homogentisate 1,2-dioxygenase: D1818_15515.
Step 4: 4-Maleylacetoacetate <=> 4-Fumarylacetoacetate. Reaction R03181. No gene is listed for this step.
Step 5: 4-Fumarylacetoacetate <=> Acetoacetate + Fumarate. Acetoacetate + Fumarate <=> 4-Fumarylacetoacetate + H2O (R01364, EC 3.7.1.2). Catalysed by fumarylacetoacetase: fahA (D1818_04270).

C5 isoprenoid biosynthesis, mevalonate pathway (module M00095, partly present)
Step 1: Acetyl-CoA <=> Acetoacetyl-CoA. Reaction R00238 (D1818_01635, D1818_06640), as in step 28 of module M00087.
Step 2: Acetoacetyl-CoA + Acetyl-CoA <=> (S)-3-Hydroxy-3-methylglutaryl-CoA. Reaction R01978. No gene is listed for this step.
Step 3: (S)-3-Hydroxy-3-methylglutaryl-CoA <=> (R)-Mevalonate. Reaction R02082. No gene is listed for this step.
Step 4: (R)-Mevalonate <=> (R)-5-Phosphomevalonate. ATP + (R)-Mevalonate <=> ADP + (R)-5-Phosphomevalonate (R02245, EC 2.7.1.36). Catalysed by mevalonate kinase: D1818_16900.
Step 5: (R)-5-Phosphomevalonate <=> (R)-5-Diphosphomevalonate. Reaction R03245. No gene is listed for this step.
Step 6: (R)-5-Diphosphomevalonate <=> Isopentenyl diphosphate. ATP + (R)-5-Diphosphomevalonate <=> ADP + Orthophosphate + Isopentenyl diphosphate + CO2 (R01121, EC 4.1.1.33). Catalysed by diphosphomevalonate decarboxylase: D1818_16895.
Step 7: Isopentenyl diphosphate <=> Dimethylallyl diphosphate (R01123, EC 5.3.3.2). Catalysed by isopentenyl-diphosphate Delta-isomerase: D1818_08380.

UDP-MurNAc biosynthesis, Fru-6P => UDP-MurNAc (module M00995, partly present)
Step 1: D-Fructose 6-phosphate <=> D-Glucosamine 6-phosphate. L-Glutamine + D-Fructose 6-phosphate <=> L-Glutamate + D-Glucosamine 6-phosphate (R00768, EC 2.6.1.16). Catalysed by glutamine---fructose-6-phosphate transaminase (isomerizing): glmS (D1818_15755).
Step 2: D-Glucosamine 6-phosphate <=> alpha-D-Glucosamine 1-phosphate. Reaction R02060. No gene is listed for this step.
Step 3: alpha-D-Glucosamine 1-phosphate <=> N-Acetyl-alpha-D-glucosamine 1-phosphate. Reaction R05332. No gene is listed for this step.
Step 4: N-Acetyl-alpha-D-glucosamine 1-phosphate <=> UDP-N-acetyl-alpha-D-glucosamine. Reaction R00416. No gene is listed for this step.
Step 5: UDP-N-acetyl-alpha-D-glucosamine <=> UDP-N-acetyl-3-(1-carboxyvinyl)-D-glucosamine. Phosphoenolpyruvate + UDP-N-acetyl-alpha-D-glucosamine <=> UDP-N-acetyl-3-(1-carboxyvinyl)-D-glucosamine + Orthophosphate (R00660, EC 2.5.1.7). Catalysed by UDP-N-acetylglucosamine 1-carboxyvinyltransferase: murA (D1818_00335).
Step 6: UDP-N-acetyl-3-(1-carboxyvinyl)-D-glucosamine <=> UDP-N-acetylmuramate. UDP-N-acetylmuramate + NAD+ <=> UDP-N-acetyl-3-(1-carboxyvinyl)-D-glucosamine + NADH + H+ (R03191, EC 1.3.1.98). Catalysed by UDP-N-acetylmuramate dehydrogenase: D1818_14395, D1818_20705. Alternatively: UDP-N-acetylmuramate + NADP+ <=> UDP-N-acetyl-3-(1-carboxyvinyl)-D-glucosamine + NADPH + H+ (R03192, EC 1.3.1.98). Catalysed by UDP-N-acetylmuramate dehydrogenase: D1818_14395, D1818_20705.

UDP-ManNAc3NAcA biosynthesis, UDP-GlcNAc => UDP-ManNAc3NAcA (module M01035, partly present)
Step 1: UDP-N-acetyl-alpha-D-glucosamine <=> UDP-N-acetyl-2-amino-2-deoxy-D-glucuronate. Reaction R00421 (D1818_02965), as in step 1 of module M01036.
Step 2: UDP-N-acetyl-2-amino-2-deoxy-D-glucuronate <=> UDP-2-acetamido-2-deoxy-alpha-D-ribo-hex-3-uluronate. UDP-N-acetyl-2-amino-2-deoxy-D-glucuronate + NAD+ <=> UDP-2-acetamido-2-deoxy-alpha-D-ribo-hex-3-uluronate + NADH + H+ (R10140, EC 1.1.1.335). Catalysed by UDP-N-acetyl-2-amino-2-deoxyglucuronate dehydrogenase: D1818_09115.
Step 3: UDP-2-acetamido-2-deoxy-alpha-D-ribo-hex-3-uluronate <=> UDP-2-acetamido-3-amino-2,3-dideoxy-alpha-D-glucuronate. UDP-2-acetamido-2-deoxy-alpha-D-ribo-hex-3-uluronate + L-Glutamate <=> UDP-2-acetamido-3-amino-2,3-dideoxy-alpha-D-glucuronate + 2-Oxoglutarate (R10141, EC 2.6.1.98). Catalysed by UDP-2-acetamido-2-deoxy-ribo-hexuluronate aminotransferase: D1818_10575.
Step 4: UDP-2-acetamido-3-amino-2,3-dideoxy-alpha-D-glucuronate <=> UDP-2,3-diacetamido-2,3-dideoxy-alpha-D-glucuronate. Acetyl-CoA + UDP-2-acetamido-3-amino-2,3-dideoxy-alpha-D-glucuronate <=> CoA + UDP-2,3-diacetamido-2,3-dideoxy-alpha-D-glucuronate (R10100, EC 2.3.1.201). Catalysed by UDP-2-acetamido-3-amino-2,3-dideoxy-glucuronate N-acetyltransferase: D1818_09120.
Step 5: UDP-2,3-diacetamido-2,3-dideoxy-alpha-D-glucuronate <=> UDP-2,3-diacetamido-2,3-dideoxy-alpha-D-mannuronate. Reaction R09600. No gene is listed for this step.

Phenylalanine biosynthesis, chorismate => phenylpyruvate => phenylalanine (module M00024, partly present)
Step 1: Chorismate <=> Prephenate (R01715, EC 5.4.99.5). Catalysed by chorismate mutase: D1818_10325.
Step 2: Prephenate <=> Phenylpyruvate. Prephenate <=> Phenylpyruvate + H2O + CO2 (R01373, EC 4.2.1.51). Catalysed by prephenate dehydratase: D1818_10340.
Step 3: Phenylpyruvate <=> L-Phenylalanine. L-Phenylalanine + 2-Oxoglutarate <=> Phenylpyruvate + L-Glutamate (R00694, EC 2.6.1.1, 2.6.1.9). Catalysed by aspartate aminotransferase: D1818_09385, D1818_20710; histidinol-phosphate aminotransferase: hisC, D1818_00950.

CMP-KDO biosynthesis, ribulose-5P => CMP-KDO (module M00063, partly present)
Step 1: D-Ribulose 5-phosphate <=> D-Arabinose 5-phosphate. D-Arabinose 5-phosphate <=> D-Ribulose 5-phosphate (R01530, EC 5.3.1.13). Catalysed by arabinose-5-phosphate isomerase: D1818_08135.
Step 2: D-Arabinose 5-phosphate <=> 3-Deoxy-D-manno-octulosonate 8-phosphate. 3-Deoxy-D-manno-octulosonate 8-phosphate + Orthophosphate <=> Phosphoenolpyruvate + D-Arabinose 5-phosphate + H2O (R03254, EC 2.5.1.55). Catalysed by 2-dehydro-3-deoxyphosphooctonate aldolase (KDO 8-P synthase): D1818_08755.
Step 3: 3-Deoxy-D-manno-octulosonate 8-phosphate <=> 3-Deoxy-D-manno-octulosonate. 3-Deoxy-D-manno-octulosonate 8-phosphate + H2O <=> 3-Deoxy-D-manno-octulosonate + Orthophosphate (R03350, EC 3.1.3.45). Catalysed by 3-deoxy-D-manno-octulosonate 8-phosphate phosphatase (KDO 8-P phosphatase): D1818_24635.
Step 4: 3-Deoxy-D-manno-octulosonate <=> CMP-3-deoxy-D-manno-octulosonate. Reaction R03351. No gene is listed for this step.

Propanoyl-CoA metabolism, propanoyl-CoA => succinyl-CoA (module M00741, partly present)
Step 1: Propanoyl-CoA <=> (S)-Methylmalonyl-CoA. ATP + Propanoyl-CoA + HCO3- <=> ADP + Orthophosphate + (S)-Methylmalonyl-CoA (R01859, EC 6.4.1.3). Catalysed by propionyl-CoA carboxylase beta subunit: D1818_06200.
Step 2: (S)-Methylmalonyl-CoA <=> (R)-Methylmalonyl-CoA. (R)-Methylmalonyl-CoA <=> (S)-Methylmalonyl-CoA (R02765, EC 5.1.99.1). Catalysed by methylmalonyl-CoA/ethylmalonyl-CoA epimerase: mce (D1818_15405).
Step 3: (R)-Methylmalonyl-CoA <=> Succinyl-CoA (R00833, EC 5.4.99.2). Catalysed by methylmalonyl-CoA mutase: D1818_22755, D1818_22770.

Assimilatory sulfate reduction, sulfate => H2S (module M00176, partly present)
Step 1: Sulfate <=> Adenylyl sulfate. ATP + Sulfate <=> Diphosphate + Adenylyl sulfate (R00529, EC 2.7.7.4). Catalysed by sulfate adenylyltransferase subunit 1: D1818_10430; sulfate adenylyltransferase subunit 2: cysD (D1818_10435).
Step 2: Adenylyl sulfate <=> 3'-Phosphoadenylyl sulfate. Reaction R00509. No gene is listed for this step.
Step 3: 3'-Phosphoadenylyl sulfate <=> Sulfite. Thioredoxin + 3'-Phosphoadenylyl sulfate <=> Thioredoxin disulfide + Sulfite + Adenosine 3',5'-bisphosphate (R02021, EC 1.8.4.8). Catalysed by phosphoadenosine phosphosulfate reductase: D1818_10440.
Step 4: Sulfite <=> Hydrogen sulfide. Hydrogen sulfide + 6 Oxidized ferredoxin + 3 H2O <=> Sulfite + 6 Reduced ferredoxin + 6 H+ (R00859, EC 1.8.7.1). Catalysed by sulfite reductase (ferredoxin): D1818_10425.

Hydroxyproline degradation, trans-4-hydroxy-L-proline => 2-oxoglutarate (module M00948, partly present)
Step 1: Hydroxyproline <=> cis-4-Hydroxy-D-proline (R03296, EC 5.1.1.8). Catalysed by 4-hydroxyproline epimerase: D1818_16685.
Step 2: cis-4-Hydroxy-D-proline <=> 1-Pyrroline-4-hydroxy-2-carboxylate. Reaction R11428. No gene is listed for this step.
Step 3: 1-Pyrroline-4-hydroxy-2-carboxylate <=> 2,5-Dioxopentanoate. 1-Pyrroline-4-hydroxy-2-carboxylate + H2O <=> 2,5-Dioxopentanoate + Ammonia (R02280, EC 3.5.4.22). Catalysed by 1-pyrroline-4-hydroxy-2-carboxylate deaminase: D1818_16695.
Step 4: 2,5-Dioxopentanoate <=> 2-Oxoglutarate. 2,5-Dioxopentanoate + NADP+ + H2O <=> 2-Oxoglutarate + NADPH + H+ (R00264, EC 1.2.1.26, 1.2.1.3). Catalysed by aldehyde dehydrogenase (NAD+): D1818_08930; 2,5-dioxopentanoate dehydrogenase: D1818_16690.

Thiamine salvage pathway, HMP/HET => TMP (module M00899, partly present)
Step 1: 5-(2-Hydroxyethyl)-4-methylthiazole <=> 4-Methyl-5-(2-phosphooxyethyl)thiazole. Reaction R04448. No gene is listed for this step.
Step 2: New starting compound: 4-Amino-5-hydroxymethyl-2-methylpyrimidine <=> 4-Amino-2-methyl-5-(phosphooxymethyl)pyrimidine. ATP + 4-Amino-5-hydroxymethyl-2-methylpyrimidine <=> ADP + 4-Amino-2-methyl-5-(phosphooxymethyl)pyrimidine (R03471, EC 2.7.1.49). Catalysed by hydroxymethylpyrimidine/phosphomethylpyrimidine kinase: D1818_16070.
Step 3: 4-Amino-2-methyl-5-(phosphooxymethyl)pyrimidine <=> 4-Amino-5-hydroxymethyl-2-methylpyrimidine diphosphate. Reaction R04509 (D1818_16070), as in step 7 of module M00127.
Step 4: 4-Amino-5-hydroxymethyl-2-methylpyrimidine diphosphate + 4-Methyl-5-(2-phosphooxyethyl)thiazole <=> Thiamin monophosphate. 4-Amino-5-hydroxymethyl-2-methylpyrimidine diphosphate + 4-Methyl-5-(2-phosphooxyethyl)thiazole <=> Diphosphate + Thiamin monophosphate (R03223, EC 2.5.1.3). Catalysed by thiamine-phosphate pyrophosphorylase: thiE, D1818_16065.
